Cell Envelope Biosynthesis in an organism or community that the file does not name
Subsystem of SRR9220221.asm1 (Gibbons-Lab/2021_microbiome_course_data), a genome-scale metabolic model of an organism or community that the file does not name. It holds 53 reactions and 40 genes.
The model file names no subsystems; reactions are grouped by the subsystem or pathway that their identifiers have in BiGG, VMH, KEGG or MetaCyc, so a group may be only a fragment of its pathway.

reaction | equation | compartment | EC | gene rule | PMID
3-hydroxyacyl-[acyl-carrier-protein] dehydratase (n-C8:0) | (R)-3-Hydroxyoctanoyl-[acyl-carrier protein] => H2O + Trans-Oct-2-enoyl-[acyl-carrier protein] | cytosol | 2.3.1.-, 2.3.1.85, 2.3.1.86, 4.2.1.58, 4.2.1.59, 4.2.1.61 | k141_208_172 or k141_21_46 | -
Enoyl-[acyl-carrier-protein] reductase (NADH) (n-C8:0) | H+ + NADH + Trans-Oct-2-enoyl-[acyl-carrier protein] => NAD+ + Octanoyl-ACP (n-C8:0ACP) | cytosol | 2.3.1.- | k141_234_35 | -
Fatty-acyl-ACP hydrolase | H2O + Octanoyl-ACP (n-C8:0ACP) => Acyl carrier protein + H+ + Octanoate (n-C8:0) | cytosol | 3.1.2.21 | k141_216_11 | -
Acyl-[acyl-carrier-protein] synthetase  (n-C14:1) | Acyl carrier protein + ATP + Tetradecenoate (n-C14:1) => AMP + Diphosphate + Cis-tetradec-7-enoyl-[acyl-carrier protein] (n-C14:1) | cytosol | 6.2.1.20 | k141_231_37 or (k141_208_51 and k141_231_37) | -
Fatty-acyl-ACP hydrolase | H2O + Cis-tetradec-7-enoyl-[acyl-carrier protein] (n-C14:1) => Acyl carrier protein + H+ + Tetradecenoate (n-C14:1) | cytosol | 3.1.2.14 | k141_10_13 or k141_216_11 | -
Acyl-[acyl-carrier-protein] synthetase  (n-C16:1) | Acyl carrier protein + ATP + Hexadecenoate (n-C16:1) => AMP + Cis-hexadec-9-enoyl-[acyl-carrier protein] (n-C16:1) + Diphosphate | cytosol | - | k141_231_37 or (k141_208_51 and k141_231_37) | -
Fatty-acyl-ACP hydrolase | H2O + Cis-hexadec-9-enoyl-[acyl-carrier protein] (n-C16:1) => Acyl carrier protein + H+ + Hexadecenoate (n-C16:1) | cytosol | 3.1.2.14 | k141_10_13 or k141_216_11 | -
Acyl-[acyl-carrier-protein] synthetase  (n-C12:0) | Acyl carrier protein + ATP + Dodecanoate (n-C12:0) => AMP + Dodecanoyl-ACP (n-C12:0ACP) + Diphosphate | cytosol | 6.2.1. | k141_231_37 or (k141_208_51 and k141_231_37) | -
Fatty-acyl-ACP hydrolase | Dodecanoyl-ACP (n-C12:0ACP) + H2O => Acyl carrier protein + Dodecanoate (n-C12:0) + H+ | cytosol | 3.1.2.21 | k141_10_13 or k141_216_11 | -
Acyl-[acyl-carrier-protein] synthetase  (n-C8:0) | Acyl carrier protein + ATP + Octanoate (n-C8:0) => AMP + Octanoyl-ACP (n-C8:0ACP) + Diphosphate | cytosol | 6.2.1. | k141_231_37 or (k141_208_51 and k141_231_37) | -
Enoyl-[acyl-carrier-protein] reductase (NADPH) (n-C8:0) | H+ + NADPH + Trans-Oct-2-enoyl-[acyl-carrier protein] => NADP+ + Octanoyl-ACP (n-C8:0ACP) | cytosol | 2.3.1.86 | k141_234_35 | -
D-alanine-D-alanine ligase (reversible) | 2 D-Alanine + ATP <=> ADP + D-Alanyl-D-alanine + H+ + Phosphate | cytosol | 6.3.2.4 | k141_214_33 or k141_273_20 | -
UDP-N-acetylmuramoyl-L-alanyl-D-glutamyl-meso-2,6-diaminopimeloyl-D-alanyl-D-alanine synthetase | D-Alanyl-D-alanine + ATP + UDP-N-acetylmuramoyl-L-alanyl-D-gamma-glutamyl-meso-2,6-diaminopimelate => ADP + H+ + Phosphate + UDP-N-acetylmuramoyl-L-alanyl-D-glutamyl-meso-2,6-diaminopimeloyl-D-alanyl-D-alanine | cytosol | 6.3.2.10 | k141_273_26 | -
Phospho-N-acetylmuramoyl-pentapeptide-transferase (meso-2,6-diaminopimelate) | Undecaprenyl phosphate + UDP-N-acetylmuramoyl-L-alanyl-D-glutamyl-meso-2,6-diaminopimeloyl-D-alanyl-D-alanine => Undecaprenyl-diphospho-N-acetylmuramoyl-L-alanyl-D-glutamyl-meso-2,6-diaminopimeloyl-D-alanyl-D-alanine + UMP | cytosol | 2.7.8.13 | k141_273_25 | -
UDP-N-acetylglucosamine-N-acetylmuramyl-(pentapeptide)pyrophosphoryl-undecaprenol N-acetylglucosamine transferase | UDP-N-acetyl-D-glucosamine + Undecaprenyl-diphospho-N-acetylmuramoyl-L-alanyl-D-glutamyl-meso-2,6-diaminopimeloyl-D-alanyl-D-alanine => H+ + Undecaprenyl-diphospho-N-acetylmuramoyl-(N-acetylglucosamine)-L-ala-D-glu-meso-2,6-diaminopimeloyl-D-ala-D-ala + UDP | cytosol | 2.4.1.227 | k141_273_22 | -
Ethanolamine ammonia-lyase | Ethanolamine => Acetaldehyde + Ammonium | cytosol | 4.3.1.7 | k141_279_38 or (k141_279_37 and k141_279_38) | -
Fatty-acid-CoA ligase (decanoate transport via vectoral Co-A coupling) | ATP [cytosol] + CoA [cytosol] + Decanoate (n-C10:0) [periplasm] + H+ [periplasm] => AMP [cytosol] + Decanoyl-CoA (n-C10:0CoA) [cytosol] + H+ [cytosol] + Diphosphate [cytosol] | several | - | k141_103_112 or k141_103_6 or k141_109_76 | -
Fatty-acid-CoA thioesterase (decanoate) | Decanoyl-CoA (n-C10:0CoA) + H2O => CoA + Decanoate (n-C10:0) + H+ | cytosol | 3.1.2.2 | k141_225_9 | -
Fatty-acid-CoA ligase (dodecanoate transport via vectoral Co-A coupling) | ATP [cytosol] + CoA [cytosol] + Dodecanoate (n-C12:0) [periplasm] + H+ [periplasm] => AMP [cytosol] + Dodecanoyl-CoA (n-C12:0CoA) [cytosol] + H+ [cytosol] + Diphosphate [cytosol] | several | - | k141_103_112 or k141_103_6 or k141_109_76 | -
Fatty-acid-CoA thioesterase (dodecanoate) | Dodecanoyl-CoA (n-C12:0CoA) + H2O => CoA + Dodecanoate (n-C12:0) + H+ | cytosol | 3.1.2.2 | k141_225_9 | -
Fatty-acid-CoA ligase (tetradecanoate transport via vectoral Co-A coupling) | ATP [cytosol] + CoA [cytosol] + H+ [periplasm] + Tetradecanoate (n-C14:0) [periplasm] => AMP [cytosol] + H+ [cytosol] + Diphosphate [cytosol] + Tetradecanoyl-CoA (n-C14:0CoA) [cytosol] | several | - | k141_103_112 or k141_103_6 or k141_109_76 | -
Fatty-acid-CoA thioesterase (tetradecanoate) | H2O + Tetradecanoyl-CoA (n-C14:0CoA) => CoA + H+ + Tetradecanoate (n-C14:0) | cytosol | 3.1.2.2 | k141_225_9 | -
Fatty-acid-CoA ligase (tetradecenoate transport via vectoral Co-A coupling) | ATP [cytosol] + CoA [cytosol] + H+ [periplasm] + Tetradecenoate (n-C14:1) [periplasm] => AMP [cytosol] + H+ [cytosol] + Diphosphate [cytosol] + Tetradecenoyl-CoA (n-C14:1CoA) [cytosol] | several | - | k141_103_112 or k141_103_6 or k141_109_76 | -
Fatty-acid-CoA thioesterase (tetradecenoate) | H2O + Tetradecenoyl-CoA (n-C14:1CoA) => CoA + H+ + Tetradecenoate (n-C14:1) | cytosol | - | k141_225_9 | -
Fatty-acid-CoA ligase (hexadecanoate transport via vectoral Co-A coupling) | ATP [cytosol] + CoA [cytosol] + H+ [periplasm] + Hexadecanoate (n-C16:0) [periplasm] => AMP [cytosol] + H+ [cytosol] + Palmitoyl-CoA (n-C16:0CoA) [cytosol] + Diphosphate [cytosol] | several | - | k141_103_112 or k141_103_6 or k141_109_76 | -
Fatty-acid-CoA thioesterase (hexadecanoate) | H2O + Palmitoyl-CoA (n-C16:0CoA) => CoA + H+ + Hexadecanoate (n-C16:0) | cytosol | 3.1.2.2, 3.1.2.22 | k141_225_9 | -
Fatty-acid-CoA ligase (hexadecenoate transport via vectoral Co-A coupling) | ATP [cytosol] + CoA [cytosol] + H+ [periplasm] + Hexadecenoate (n-C16:1) [periplasm] => AMP [cytosol] + H+ [cytosol] + Hexadecenoyl-CoA (n-C16:1CoA) [cytosol] + Diphosphate [cytosol] | several | - | k141_103_112 or k141_103_6 or k141_109_76 | -
Fatty-acid-CoA thioesterase (hexadecenoate) | H2O + Hexadecenoyl-CoA (n-C16:1CoA) => CoA + H+ + Hexadecenoate (n-C16:1) | cytosol | - | k141_225_9 | -
Fatty-acid-CoA ligase (octadecanoate transport via vectoral Co-A coupling) | ATP [cytosol] + CoA [cytosol] + H+ [periplasm] + Octadecanoate (n-C18:0) [periplasm] => AMP [cytosol] + H+ [cytosol] + Diphosphate [cytosol] + Stearoyl-CoA (n-C18:0CoA) [cytosol] | several | - | k141_103_112 or k141_103_6 or k141_109_76 | -
Fatty-acid-CoA thioesterase (octadecanoate) | H2O + Stearoyl-CoA (n-C18:0CoA) => CoA + H+ + Octadecanoate (n-C18:0) | cytosol | 3.1.2.2 | k141_225_9 | -
Fatty-acid-CoA ligase (octadecenoate transport via vectoral Co-A coupling) | ATP [cytosol] + CoA [cytosol] + H+ [periplasm] + Octadecenoate (n-C18:1) [periplasm] => AMP [cytosol] + H+ [cytosol] + Octadecenoyl-CoA (n-C18:1CoA) [cytosol] + Diphosphate [cytosol] | several | - | k141_103_112 or k141_103_6 or k141_109_76 | -
Fatty-acid-CoA thioesterase (octadecenoate) | H2O + Octadecenoyl-CoA (n-C18:1CoA) => CoA + H+ + Octadecenoate (n-C18:1) | cytosol | - | k141_225_9 | -
Fatty-acid-CoA ligase (hexanoate transport via vectoral Co-A coupling) | ATP [cytosol] + CoA [cytosol] + H+ [periplasm] + Hexanoate (n-C6:0) [periplasm] => AMP [cytosol] + H+ [cytosol] + Hexanoyl-CoA (n-C6:0CoA) [cytosol] + Diphosphate [cytosol] | several | - | k141_103_112 or k141_103_6 or k141_109_76 | -
Fatty-acid-CoA thioesterase (hexanoate) | H2O + Hexanoyl-CoA (n-C6:0CoA) => CoA + H+ + Hexanoate (n-C6:0) | cytosol | - | k141_225_9 | -
Fatty-acid-CoA ligase (octanoate transport via vectoral Co-A coupling) | ATP [cytosol] + CoA [cytosol] + H+ [periplasm] + Octanoate (n-C8:0) [periplasm] => AMP [cytosol] + H+ [cytosol] + Octanoyl-CoA (n-C8:0CoA) [cytosol] + Diphosphate [cytosol] | several | - | k141_103_112 or k141_103_6 or k141_109_76 | -
Fatty-acid-CoA thioesterase (octanoate) | H2O + Octanoyl-CoA (n-C8:0CoA) => CoA + H+ + Octanoate (n-C8:0) | cytosol | - | k141_225_9 | -
Glucosamine-1-phosphate N-acetyltransferase | Acetyl-CoA + D-Glucosamine 1-phosphate => N-Acetyl-D-glucosamine 1-phosphate + CoA + H+ | cytosol | 2.3.1.157, 2.3.1.4 | k141_16_17 | -
UDP-N-acetylglucosamine diphosphorylase | N-Acetyl-D-glucosamine 1-phosphate + H+ + UTP => Diphosphate + UDP-N-acetyl-D-glucosamine | cytosol | 2.7.7.23 | k141_16_17 | -
UDP-N-acetylglucosamine 1-carboxyvinyltransferase | Phosphoenolpyruvate + UDP-N-acetyl-D-glucosamine => Phosphate + UDP-N-acetyl-3-O-(1-carboxyvinyl)-D-glucosamine | cytosol | 2.5.1.7 | k141_72_34 | -
UDP-N-acetylenolpyruvoylglucosamine reductase | H+ + NADPH + UDP-N-acetyl-3-O-(1-carboxyvinyl)-D-glucosamine => NADP+ + UDP-N-acetylmuramate | cytosol | 1.3.1.98 | k141_217_9 or k141_37_1 | -
UDP-N-acetylmuramoyl-L-alanine synthetase | L-Alanine + ATP + UDP-N-acetylmuramate => ADP + H+ + Phosphate + UDP-N-acetylmuramoyl-L-alanine | cytosol | 6.3.2.8 | k141_199_19 or k141_273_21 | -
UDP-N-acetylmuramoyl-L-alanyl-D-glutamate synthetase | ATP + D-Glutamate + UDP-N-acetylmuramoyl-L-alanine => ADP + H+ + Phosphate + UDP-N-acetylmuramoyl-L-alanyl-D-glutamate | cytosol | 6.3.2.9 | k141_273_24 | -
UDP-N-acetylmuramoyl-L-alanyl-D-glutamyl-meso-2,6-diaminopimelate synthetase | Meso-2,6-Diaminoheptanedioate + ATP + UDP-N-acetylmuramoyl-L-alanyl-D-glutamate => ADP + H+ + Phosphate + UDP-N-acetylmuramoyl-L-alanyl-D-gamma-glutamyl-meso-2,6-diaminopimelate | cytosol | 6.3.2.13 | k141_273_27 | -
UTP-glucose-1-phosphate uridylyltransferase (irreversible) | D-Glucose 1-phosphate + H+ + UTP => Diphosphate + UDPglucose | cytosol | 2.7.7.64, 2.7.7.9 | k141_166_54 or k141_41_3 or (k141_166_51 and k141_41_3) | -
Glutamine-fructose-6-phosphate transaminase | D-Fructose 6-phosphate + L-Glutamine => D-Glucosamine 6-phosphate + L-Glutamate | cytosol | 2.6.1.16 | k141_16_18 | -
Phosphoglucosamine mutase | D-Glucosamine 1-phosphate <=> D-Glucosamine 6-phosphate | cytosol | 5.4.2.10 | k141_72_47 | -
Glutamate racemase | D-Glutamate <=> L-Glutamate | cytosol | 5.1.1.3 | k141_6_74 | -
Myo-inositol 1-phosphatase | H2O + 1D-myo-Inositol 1-phosphate => Myo-Inositol + Phosphate | cytosol | 3.1.3.25 | k141_15_18 or k141_240_12 | -
Undecaprenyl-diphosphatase | H2O + Undecaprenyl diphosphate => H+ + Phosphate + Undecaprenyl phosphate | cytosol | - | k141_156_22 or k141_230_36 or k141_234_24 | -
Undecaprenyl-diphosphatase (periplasm) | H2O + Undecaprenyl diphosphate => H+ + Phosphate + Undecaprenyl phosphate | extracellular space | - | k141_156_22 | -
GDP-mannose mannosyl hydrolase | GDP-D-mannose + H2O => GDP + H+ + D-Mannose | cytosol | - | k141_166_42 | -
GDP-mannose phyrophosphatase | GDP-D-mannose + H2O => GMP + 2 H+ + D-Mannose 1-phosphate | cytosol | 3.6.1.-, 3.6.1.21 | k141_140_8 | -
Mannose-1-phosphate guanylyltransferase (GDP) | GDP + H+ + D-Mannose 1-phosphate => GDP-D-mannose + Phosphate | cytosol | 2.7.7.22 | k141_166_44 or k141_166_54 | -

Genes: k141_208_172, k141_21_46, k141_231_37, k141_208_51, k141_214_33, k141_273_20, k141_234_35, k141_279_38, k141_279_37, k141_10_13, k141_216_11, k141_225_9, k141_103_112, k141_103_6, k141_109_76, k141_16_17, k141_166_54, k141_41_3, k141_166_51, k141_166_42, k141_140_8, k141_16_18, k141_6_74, k141_166_44, k141_15_18, k141_240_12, k141_273_25, k141_72_47, k141_273_27, k141_72_34, k141_273_22, k141_273_24, k141_199_19, k141_273_21, k141_217_9, k141_37_1, k141_156_22, k141_230_36, k141_234_24, k141_273_26